One subsystem of Eubacterium_SEED_model (itsamit/BovineGut), a genome-scale metabolic model of an organism or community that the file does not name: 7 reactions and 6 genes.
The model file names no subsystems; reactions are grouped by the subsystem or pathway that their identifiers have in BiGG, VMH, KEGG or MetaCyc, so a group may be only a fragment of its pathway.

reaction | equation | compartment | EC | gene rule | PMID
D-erythrose 4-phosphate:NAD+ oxidoreductase | H2O + NAD + D-Erythrose4-phosphate → NADH + 2 H+ + 4-Phosphoerythronate | cytosol_0 | 1.2.1.72 | fig|6666666.1032887.peg.3739 | -
ATP:pyridoxal 5'-phosphotransferase | ATP + Pyridoxal ⇌ ADP + Pyridoxal phosphate + H+ | cytosol_0 | 2.7.1.35 | fig|6666666.1032887.peg.1300 or fig|6666666.1032887.peg.1490 or fig|6666666.1032887.peg.3688 | -
O-Phospho-4-hydroxy-L-threonine phospho-lyase (adding water) | H2O + 4-(Phosphonooxy)-threonine → Phosphate + 4-Hydroxy-L-threonine | cytosol_0 | 4.2.3.1 | fig|6666666.1032887.peg.3761 | -
ATP pyridoxine 5 phosphotransferase | ATP + Pyridoxol ⇌ ADP + H+ + Pyridoxine phosphate | cytosol_0 | 2.7.1.-, 2.7.1.35 | fig|6666666.1032887.peg.1300 or fig|6666666.1032887.peg.1490 or fig|6666666.1032887.peg.3688 | -
ATP:pyridoxal 5'-phosphotransferase | ATP + PM ⇌ ADP + H+ + Pyridoxamine phosphate | cytosol_0 | 2.7.1.35 | fig|6666666.1032887.peg.1300 or fig|6666666.1032887.peg.1490 or fig|6666666.1032887.peg.3688 | -
O-Phospho-4-hydroxy-L-threonine:2-oxoglutarate aminotransferase | 2-Oxoglutarate + 4-(Phosphonooxy)-threonine ⇌ L-Glutamate + 2-Oxo-3-hydroxy-4-phosphobutanoate | cytosol_0 | 2.6.1.52 | fig|6666666.1032887.peg.412 | -
Pyridoxal 5 phosphate synthase | Glyceraldehyde3-phosphate + D-Ribulose5-phosphate + L-Glutamine → 3 H2O + Pyridoxal phosphate + L-Glutamate + Phosphate + H+ | cytosol_0 | - | unknown gene | -

Subsystem: Vitamin B6 metabolism